One subsystem of Model Exported from COBRA Toolbox (emilpaulitz/PCM), a genome-scale metabolic model of an organism or community that the file does not name: 7 reactions and 3 genes.

1. L-Phenylalanine:2-oxoglutarate aminotransferase, EC 2.6.1.1, 2.6.1.9
   alpha-Ketoglutarate, 2-Oxoglutarate + Phenylalanine -> Glutamate + Phenylpyruvate  (chloroplast)
   Genes: ATJea_2G21950

2. L-Phenylalanine:2-oxoglutarate aminotransferase (reversible), EC 2.6.1.1, 2.6.1.9
   Glutamate + Phenylpyruvate -> alpha-Ketoglutarate, 2-Oxoglutarate + Phenylalanine  (chloroplast)
   Genes: ATJea_2G21950

3. L-Phenylalanine:2-oxoglutarate aminotransferase, EC 2.6.1.1, 2.6.1.9
   alpha-Ketoglutarate, 2-Oxoglutarate + Phenylalanine -> Glutamate + Phenylpyruvate  (chloroplast)
   Genes: ATJea_4G38860

4. L-Phenylalanine:2-oxoglutarate aminotransferase (reversible), EC 2.6.1.1, 2.6.1.9
   Glutamate + Phenylpyruvate -> alpha-Ketoglutarate, 2-Oxoglutarate + Phenylalanine  (chloroplast)
   Genes: ATJea_4G38860

5. phenylpyruvate carboxy-lyase (phenylacetaldehyde-forming)
   H+, proton + Phenylpyruvate -> Phenylacetaldehyde + CO2, carbon dioxide  (chloroplast)
   Note: Evidence and GPR from Uniprot or BRENDA

6. phenylethylalcohol:NAD+ oxidoreductase (reversible)
   Nicotinamide adenine dinucleotide - reduced + H+, proton + Phenylacetaldehyde -> Phenylethyl alcohol + Nicotinamide adenine dinucleotide  (chloroplast)
   Genes: ATJea_1G32580
   Note: Evidence and GPR from Uniprot or BRENDA

7. phenylethylalcohol:NAD+ oxidoreductase
   Phenylethyl alcohol + Nicotinamide adenine dinucleotide -> Nicotinamide adenine dinucleotide - reduced + H+, proton + Phenylacetaldehyde  (chloroplast)
   Genes: ATJea_1G32580
   Note: Evidence and GPR from Uniprot or BRENDA

Genes: ATJea_2G21950, ATJea_4G38860, ATJea_1G32580

Subsystem: MetaCyc:L-phenylalanine degradation III